Glycine, serine and threonine metabolism in Acinetobacter baumannii strain 470.2931
Subsystem of iCN718 strain model 470.2931, a genome-scale metabolic model of Acinetobacter baumannii strain 470.2931. It holds 20 reactions and 36 genes.

reaction | equation | compartment | EC | gene rule | PMID
ASPK: Aspartate kinase | L-Aspartate + ATP C10H12N5O13P3 => 4-Phospho-L-aspartate + ADP C10H12N5O10P2 | cytosol | 2.7.2.4 | ABAYE2596 | -
ASAD: Aspartate-semialdehyde dehydrogenase | 4-Phospho-L-aspartate + H+ + NADPH => L-Aspartate 4-semialdehyde + NADP+ + Phosphate | cytosol | 1.2.1.11 | ABAYE3348 | -
HSK: Homoserine kinase | ATP C10H12N5O13P3 + L-Homoserine => ADP C10H12N5O10P2 + H+ + O-Phospho-L-homoserine | cytosol | 2.7.1.39 | ABAYE0244 | -
THRS: Threonine synthase | H2O + O-Phospho-L-homoserine => Phosphate + L-Threonine | cytosol | 4.2.3.1 | ABAYE3531 | -
THRD_L: L-threonine deaminase | L-Threonine => 2-Oxobutanoate + Ammonium | cytosol | 4.3.1.19 | ABAYE0691 or ABAYE1083 or ABAYE1649 | -
THRTRS: Threonyl-tRNA synthetase | ATP C10H12N5O13P3 + L-Threonine + TRNA(Thr) => AMP C10H12N5O7P + Diphosphate + L-Threonyl-tRNA(Thr) | cytosol | 6.1.1.3 | ABAYE3169 | -
PGCD: Phosphoglycerate dehydrogenase | 3-Phospho-D-glycerate + NAD+ => 3-Phosphohydroxypyruvate + H+ + NADH | cytosol | 1.1.1.95 | ABAYE0332 | -
PSERT: Phosphoserine transaminase | 3-Phosphohydroxypyruvate + L-Glutamate => 2-Oxoglutarate + O-Phospho-L-serine | cytosol | 2.6.1.52 | ABAYE0877 | -
DABAAT | L-2,4-Diaminobutanoate + 2-Oxoglutarate + 2 H+ => L-Aspartate 4-semialdehyde + L-Glutamate | cytosol | 2.6.1.76 | ABAYE1026 | -
PSP_L: Phosphoserine phosphatase (L-serine) | H2O + O-Phospho-L-serine => Phosphate + L-Serine | cytosol | 3.1.3.3 | ABAYE0098 | -
SERD_L: L-serine deaminase | L-Serine <=> Ammonium + Pyruvate | cytosol | 4.3.1.15, 4.3.1.17, 4.3.1.19 | ABAYE2377 or (ABAYE0691 or ABAYE1083 or ABAYE1649) | -
SERD_D: D-serine deaminase | D-Serine <=> Ammonium + Pyruvate | cytosol | 4.3.1.18 | ABAYE2819 | -
SERTRS: Seryl-tRNA synthetase | ATP C10H12N5O13P3 + L-Serine + TRNA(Ser) => AMP C10H12N5O7P + Diphosphate + L-Seryl-tRNA(Ser) | cytosol | 6.1.1.11 | ABAYE0757 | -
GHMT2r: Glycine hydroxymethyltransferase, reversible | L-Serine + 5,6,7,8-Tetrahydrofolate <=> Glycine + H2O + 5,10-Methylenetetrahydrofolate | cytosol | 2.1.2.1 | ABAYE2577 or ABAYE2646 | -
GLYTRS: Glycyl-tRNA synthetase | ATP C10H12N5O13P3 + Glycine + TRNA(Gly) => AMP C10H12N5O7P + Glycyl-tRNA(Gly) + Diphosphate | cytosol | 6.1.1.14 | ABAYE0367 and ABAYE0368 | -
LPD5: Dihydrolipoamide dehydrogenase | Dihydrolipoyl carrier protein LarG + NAD+ => H+ + Lipoyl carrier protein LarG + NADH | cytosol | - | ABAYE0505 or ABAYE0782 or ABAYE1945 | -
BETALDHx: Betaine-aldehyde dehydrogenase | Betaine aldehyde + H2O + NAD+ => Glycine betaine + 2 H+ + NADH | cytosol | 1.2.1.8 | ABAYE2867 | -
BEF | Betaine aldehyde + FAD + H2O => FADH2 + Glycine betaine + 2 H+ | cytosol | - | ABAYE2868 | -
CAOPT | Aminoacetone + O2 <=> Hydrogen peroxide + Methylglyoxal + Ammonia | cytosol | - | tynA | -
ALR2: Aldose reductase (methylglyoxal) | H+ + Methylglyoxal + NADPH => Acetol cytosol + NADP+ | cytosol | 1.1.1, 1.1.1.- | ABAYE0043 or ABAYE0109 or ABAYE0479 or ABAYE1356 or ABAYE2589 or ABAYE2607 or ABAYE2613 or ABAYE2618 or ABAYE2845 or ABAYE3187 or ABAYE3378 | -

Genes: ABAYE2596, ABAYE3348, ABAYE0244, ABAYE3531, ABAYE0332, ABAYE0505, ABAYE0782, ABAYE1945, ABAYE2377, ABAYE0691, ABAYE1083, ABAYE1649, ABAYE3169, ABAYE0757, ABAYE0367, ABAYE0368, ABAYE1026, ABAYE2867, ABAYE0043, ABAYE0109, ABAYE0479, ABAYE1356, ABAYE2589, ABAYE2607, ABAYE2613, ABAYE2618, ABAYE2845, ABAYE3187, ABAYE3378, ABAYE2819, ABAYE2868, tynA, ABAYE2577, ABAYE2646, ABAYE0098, ABAYE0877